A KEGG organism pathway
Organism: Coxiella burnetii CbuG_Q212 (Prokaryotes > Bacteria > other Gammaproteobacteria > Coxiella)
Projected from a reference pathway through KEGG orthologs, so not all of it need apply to this organism.

## Interactions and regulation (reference wiring, genes placed by orthology)
  beta-Lactam antibiotics inhibits ponA, pbpA, ftsI and the complex of CbuG_0911 [acrB]/CbuG_1196 [acrB]/CbuG_1249 [acrB] + CbuG_0910 [acrA]/CbuG_1197 [acrA]/CbuG_1248 [acrA] + CbuG_0184 [tolC]/CbuG_1956 [tolC].
  beta-Lactam antibiotics indirectly activates ampG.
  ampG indirectly activates nagZ.

## Genes
  ampG (CbuG_1812): AmpG [K08218]
  nagZ (CbuG_0926): anhydromuramoyl-peptide exo-beta-N-acetylglucosaminidase [K01207; EC 3.2.1.52]
  CbuG_0910: acriflavin resistance periplasmic protein [K03585]
  CbuG_1197: acriflavin resistance periplasmic protein [K03585]
  CbuG_1248: acriflavin resistance periplasmic protein [K03585]
  CbuG_0911: acriflavin resistance plasma membrane protein [K18138]
  CbuG_1196: acriflavin resistance plasma membrane protein [K18138]
  CbuG_1249: acriflavin resistance plasma membrane protein [K18138]
  CbuG_0184: type I secretion outer membrane protein [K12340]
  CbuG_1956: type I secretion outer membrane protein [K12340]
  ponA (CbuG_0261): multimodular transpeptidase-transglycosylase PBP 1A [K05366; EC 2.4.99.28, 3.4.16.4]
  pbpA (CbuG_1446): cell elongation specific D,D-transpeptidase [K05515; EC 3.4.16.4]
  ftsI (CbuG_1894): division specific D,D-transpeptidase [K03587; EC 3.4.16.4]

The pathway described above: beta-Lactam resistance - Coxiella burnetii CbuG_Q212
KEGG pathway cbg01501
Class: Human Diseases > Drug resistance: antimicrobial
